A KEGG organism pathway
Organism: Acinetobacter baumannii AB030 (Prokaryotes > Bacteria > other Gammaproteobacteria > Acinetobacter)
Genes are placed on KEGG's reference pathway by orthology. The organism may not use every step.

[Interactions and regulation (reference wiring, genes placed by orthology)]
IX87_21215 [fruB] activates IX87_21225 [fruA] by phosphorylation.
IX87_21220 [fruK] is linked to beta-D-Fructose 1,6-bisphosphate (relation type not given).
IX87_16610 [ptsP] activates IX87_17435 [ptsO] by phosphorylation.

[Genes]
IX87_21220: 1-phosphofructokinase [K00882; EC 2.7.1.56]
IX87_21225: PTS fructose transporter subunit IIBC [K02770; EC 2.7.1.202]
IX87_16610: phosphoenolpyruvate-protein phosphotransferase [K08484; EC 2.7.3.9]
IX87_17435: phosphocarrier protein NPr [K08485]
IX87_21215: PTS fructose transporter subunit IIA [K23993; EC 2.7.3.9, 2.7.1.202]

Name of this pathway: Phosphotransferase system (PTS) - Acinetobacter baumannii AB030
KEGG pathway abau02060
Class: Environmental Information Processing > Membrane transport

The phosphoenolpyruvate (PEP)-dependent phosphotransferase system (PTS) is a major mechanism used by bacteria for uptake of carbohydrates, particularly hexoses, hexitols, and disaccharides, where the source of energy is from PEP. The PTS consists of two general components, enzyme I (EI) and histidine phosphocarrier protein (HPr), and of membrane-bound sugar specific permeases (enzymes II). Each enzyme II (EII) complex consists of one or two hydrophobic integral membrane domains (domains C and D) and two hydrophilic domains (domains A and B). EII complexes may exist as distinct proteins or as a single multidomain protein. The PTS catalyzes the uptake of carbohydrates and their conversion into their respective phosphoesters during transport. There are four successive phosphoryl transfers in the PTS. Initial autophosphorylation of EI, using PEP as a substrate, is followed by transfer of the phosphoryl group from EI to HPr. EIIA catalyzes the self-phosphoryl transfer from HPr after which the phosphoryl group is transferred to histidine or cysteine residues of EIIB. The sugar is transported through the membrane-bound EIIC and is phosphorylated by the appropriate sugar-specific EIIB.
